One subsystem of Salmonella_SEED_model (Waschina/gapseqEval), a genome-scale metabolic model of an organism or community that the file does not name: 14 reactions and 10 genes.
The model file names no subsystems; reactions are grouped by the subsystem or pathway that their identifiers have in BiGG, VMH, KEGG or MetaCyc, so a group may be only a fragment of its pathway.

1. 5-Amino-2-oxopentanoate:2-oxoglutarate aminotransferase, EC 2.6.1.9
   2-Oxoglutarate + L-histidinol-phosphate <=> L-Glutamate + imidazole acetol-phosphate  (cytosol_0)
   Genes: 6666666.524383.peg.2083 and unknown gene

2. N-Formimino-L-glutamate formiminohydrolase, EC 3.5.3.8
   L-Glutamate + Formamide => H2O + N-Formimino-L-glutamate  (cytosol_0)
   Genes: 6666666.524383.peg.4104

3. 5-Formiminotetrahydrofolate:L-glutamate N-formiminotransferase, EC 2.1.2.5
   L-Glutamate + 5-Formiminotetrahydrofolate <=> Tetrahydrofolate + N-Formimino-L-glutamate  (cytosol_0)
   Genes: 6666666.524383.peg.3372

4. L-Histidinol-phosphate phosphohydrolase, EC 3.1.3.15
   H2O + L-histidinol-phosphate => Phosphate + L-Histidinol  (cytosol_0)
   Genes: 6666666.524383.peg.2084

5. L-Histidinol:NAD+ oxidoreductase, EC 1.1.1.23
   NAD + L-Histidinol <=> NADH + H+ + L-Histidinal  (cytosol_0)
   Genes: 6666666.524383.peg.2082 or 6666666.524383.peg.2082

6. L-Histidinal:NAD+ oxidoreductase, EC 1.1.1.23
   H2O + NAD + L-Histidinal => NADH + 2 H+ + L-Histidine  (cytosol_0)
   Genes: 6666666.524383.peg.2082 or 6666666.524383.peg.2082

7. L histidine carboxy lyase histamine forming, EC 4.1.1.22, 4.1.1.28
   H+ + L-Histidine <=> CO2 + Histamine  (cytosol_0)
   Genes: 6666666.524383.peg.4059

8. N-Formyl-L-aspartate amidohydrolase, EC 3.5.1.15, 3.5.1.8
   H2O + N-Formyl-L-aspartate <=> L-Aspartate + Formate  (cytosol_0)
   Genes: 6666666.524383.peg.1828

9. 1 5 phospho D ribosyl ATP diphosphate phospho alpha D ribosyl transferase, EC 2.4.2.17
   ATP + PRPP => H+ + Phosphoribosyl-ATP + PPi  (cytosol_0)
   Genes: unknown gene

10. Phosphoribosyl-ATP pyrophosphohydrolase, EC 3.6.1.31
   H2O + Phosphoribosyl-ATP => PPi + 2 H+ + Phosphoribosyl-AMP  (cytosol_0)
   Genes: 6666666.524383.peg.2088 and 6666666.524383.peg.2088

11. 1-(5-phospho-D-ribosyl)-AMP 1,6-hydrolase, EC 3.5.4.19
   H2O + Phosphoribosyl-AMP <=> phosphoribosylformiminoaicar-phosphate  (cytosol_0)
   Genes: 6666666.524383.peg.2088 and 6666666.524383.peg.2088

12. N 5 Phospho D ribosylformimino 5 amino 1 5 phospho D ribosyl 4 imidazolecarboxamide ketol isomerase, EC 5.3.1.16
   H+ + phosphoribosylformiminoaicar-phosphate <=> phosphoribulosylformimino-AICAR-phosphate  (cytosol_0)
   Genes: 6666666.524383.peg.2086

13. Imidazole-glycerol-3-phosphate synthase, EC 2.4.2.-, 4.1.3.-, 4.3.2.10
   L-Glutamine + phosphoribulosylformimino-AICAR-phosphate => L-Glutamate + 2 H+ + D-erythro-imidazol-glycerol-phosphate + AICAR  (cytosol_0)
   Genes: 6666666.524383.peg.2087 and unknown gene

14. D-erythro-1-(Imidazol-4-yl)glycerol 3-phosphate hydro-lyase, EC 4.2.1.19
   D-erythro-imidazol-glycerol-phosphate => H2O + imidazole acetol-phosphate  (cytosol_0)
   Genes: 6666666.524383.peg.2084

Subsystem: Histidine metabolism